Alanine, aspartate and glutamate metabolism - Dehalococcoides mccartyi CG1
KEGG pathway dmx00250
Organism: Dehalococcoides mccartyi CG1 (Prokaryotes > Bacteria > Chloroflexota > Dehalococcoides)
Genes are placed on KEGG's reference pathway by orthology. The organism may not use every step.
Class: Metabolism > Amino acid metabolism

Reactions
L-Glutamate <=> Ammonia + 2-Oxoglutarate. L-Glutamate + NADP+ + H2O <=> 2-Oxoglutarate + Ammonia + NADPH + H+ (R00248, EC 1.4.1.13). Catalysed by glutamate synthase (NADPH) small chain: X792_00195.
L-Glutamine + 2-Oxoglutarate => L-Glutamate. 2 L-Glutamate + NADP+ <=> L-Glutamine + 2-Oxoglutarate + NADPH + H+ (R00114, EC 1.4.1.13). Catalysed by glutamate synthase (NADPH) small chain: X792_00195.
L-Glutamate => L-Glutamine. ATP + L-Glutamate + Ammonia <=> ADP + Orthophosphate + L-Glutamine (R00253, EC 6.3.1.2). Catalysed by glutamine synthetase: X792_05265, X792_07300, X792_07450.
L-Glutamine => Ammonia + L-Glutamate. L-Glutamine + H2O <=> L-Glutamate + Ammonia (R00256, EC 3.5.1.2, 6.3.5.5). Catalysed by carbamoyl-phosphate synthase large subunit: X792_05515; carbamoyl-phosphate synthase small subunit: X792_05510; phosphoribosylformylglycinamidine synthase subunit PurQ / glutaminase: X792_01815.
L-Glutamine => Carbamoyl phosphate. 2 ATP + L-Glutamine + HCO3- + H2O <=> 2 ADP + Orthophosphate + L-Glutamate + Carbamoyl phosphate (R00575, EC 6.3.5.5). Catalysed by carbamoyl-phosphate synthase large subunit: X792_05515; carbamoyl-phosphate synthase small subunit: X792_05510.
L-Glutamine => D-Glucosamine 6-phosphate. L-Glutamine + D-Fructose 6-phosphate <=> L-Glutamate + D-Glucosamine 6-phosphate (R00768, EC 2.6.1.16). Catalysed by glutamine---fructose-6-phosphate transaminase (isomerizing): X792_02575.
L-Glutamine => 5-Phosphoribosylamine. 5-Phosphoribosylamine + Diphosphate + L-Glutamate <=> L-Glutamine + 5-Phospho-alpha-D-ribose 1-diphosphate + H2O (R01072, EC 2.4.2.14). Catalysed by amidophosphoribosyltransferase: X792_06635.
Pyruvate => L-Alanine. L-Alanine + NAD+ + H2O <=> Pyruvate + Ammonia + NADH + H+ (R00396, EC 1.4.1.1). Catalysed by alanine dehydrogenase: X792_00835.
L-Aspartate => Oxaloacetate. L-Aspartate + H2O + Oxygen <=> Oxaloacetate + Ammonia + Hydrogen peroxide (R00357, EC 1.4.3.16). Catalysed by L-aspartate oxidase: X792_06475.
L-Aspartate => N6-(1,2-Dicarboxyethyl)-AMP. GTP + IMP + L-Aspartate <=> GDP + Orthophosphate + N6-(1,2-Dicarboxyethyl)-AMP (R01135, EC 6.3.4.4). Catalysed by adenylosuccinate synthase: X792_04450.
N6-(1,2-Dicarboxyethyl)-AMP => Fumarate. N6-(1,2-Dicarboxyethyl)-AMP <=> Fumarate + AMP (R01083, EC 4.3.2.2). Catalysed by adenylosuccinate lyase: X792_03915.
L-Aspartate => N-Carbamoyl-L-aspartate. Carbamoyl phosphate + L-Aspartate <=> Orthophosphate + N-Carbamoyl-L-aspartate (R01397, EC 2.1.3.2). Catalysed by aspartate carbamoyltransferase catalytic subunit: pyrB (X792_05500).
L-Aspartate => N-(L-Arginino)succinate. ATP + L-Citrulline + L-Aspartate <=> AMP + Diphosphate + N-(L-Arginino)succinate (R01954, EC 6.3.4.5). Catalysed by argininosuccinate synthase: X792_05860.
N-(L-Arginino)succinate => Fumarate. N-(L-Arginino)succinate <=> Fumarate + L-Arginine (R01086, EC 4.3.2.1). Catalysed by argininosuccinate lyase: X792_05865.
